A KEGG organism pathway
Organism: Thauera humireducens Piv1 (Prokaryotes > Bacteria > Betaproteobacteria > Thauera)
Derived from the reference map by orthology, which does not show that the pathway is active here.

Reaction sequence 1:
Step 1: ADP => dADP. dADP + Thioredoxin disulfide + H2O <=> Thioredoxin + ADP (R02017, EC 1.17.4.1). Catalysed by ribonucleoside-diphosphate reductase alpha chain: C4PIVTH_0232, nrdA (C4PIVTH_2446); ribonucleoside-diphosphate reductase beta chain: C4PIVTH_2445.
Step 2: dADP <=> dATP. ATP + dADP <=> ADP + dATP (R01137, EC 2.7.4.6). Catalysed by nucleoside-diphosphate kinase: ndk (C4PIVTH_0442).
Step 3: New starting compound: GDP => dGDP. dGDP + Thioredoxin disulfide + H2O <=> GDP + Thioredoxin (R02019, EC 1.17.4.1). Catalysed by ribonucleoside-diphosphate reductase alpha chain: C4PIVTH_0232, nrdA; ribonucleoside-diphosphate reductase beta chain: C4PIVTH_2445.
Step 4: dGDP <=> dGTP. ATP + dGDP <=> ADP + dGTP (R01857, EC 2.7.4.6). Catalysed by nucleoside-diphosphate kinase: ndk.
Step 5: New starting compound: CDP => dCDP. dCDP + Thioredoxin disulfide + H2O <=> Thioredoxin + CDP (R02024, EC 1.17.4.1). Catalysed by ribonucleoside-diphosphate reductase alpha chain: C4PIVTH_0232, nrdA; ribonucleoside-diphosphate reductase beta chain: C4PIVTH_2445.
Step 6: dCDP <=> dCTP. ATP + dCDP <=> ADP + dCTP (R02326, EC 2.7.4.6). Catalysed by nucleoside-diphosphate kinase: ndk.
Step 7: New starting compound: UDP <=> dUDP. dUDP + Thioredoxin disulfide + H2O <=> Thioredoxin + UDP (R02018, EC 1.17.4.1). Catalysed by ribonucleoside-diphosphate reductase alpha chain: C4PIVTH_0232, nrdA; ribonucleoside-diphosphate reductase beta chain: C4PIVTH_2445.
Step 8: dUDP <=> dUTP. ATP + dUDP <=> ADP + dUTP (R02331, EC 2.7.4.6). Catalysed by nucleoside-diphosphate kinase: ndk.

Reaction sequence 2:
Step 1: UDP <=> dUDP. Reaction R02018 (C4PIVTH_0232, nrdA, C4PIVTH_2445), as in step 7 of reaction sequence 1.
Step 2: dUDP <=> dUTP. Reaction R02331 (ndk), as in step 8 of reaction sequence 1.
Step 3: dUTP => dUMP. dUTP + H2O <=> dUMP + Diphosphate (R02100, EC 3.6.1.23). Catalysed by dUTP diphosphatase: dut (C4PIVTH_0307).
Step 4: dUMP => dTMP. dUMP + 5,10-Methylenetetrahydrofolate <=> Dihydrofolate + dTMP (R02101, EC 2.1.1.45). Catalysed by thymidylate synthase: thyA (C4PIVTH_2240).
Step 5: dTMP => dTDP. ATP + dTMP <=> ADP + dTDP (R02094, EC 2.7.4.9). Catalysed by dTMP kinase: tmk (C4PIVTH_3416).
Step 6: dTDP <=> dTTP. ATP + dTDP <=> ADP + dTTP (R02093, EC 2.7.4.6). Catalysed by nucleoside-diphosphate kinase: ndk.

Reaction sequence 3:
Step 1: IMP => Xanthosine 5'-phosphate. IMP + NAD+ + H2O <=> Xanthosine 5'-phosphate + NADH + H+ (R01130, EC 1.1.1.205). Catalysed by IMP dehydrogenase: guaB (C4PIVTH_3483).
Step 2: Xanthosine 5'-phosphate => GMP. ATP + Xanthosine 5'-phosphate + Ammonia <=> AMP + Diphosphate + GMP (R01230, EC 6.3.5.2). Catalysed by GMP synthase (glutamine-hydrolysing): guaA (C4PIVTH_3484). Alternatively: ATP + Xanthosine 5'-phosphate + L-Glutamine + H2O <=> AMP + Diphosphate + GMP + L-Glutamate (R01231, EC 6.3.5.2). Catalysed by GMP synthase (glutamine-hydrolysing): guaA.
Step 3: GMP <=> GDP. ATP + GMP <=> ADP + GDP (R00332, EC 2.7.4.8). Catalysed by guanylate kinase: gmk (C4PIVTH_1238).
Step 4: GDP <=> GTP. ATP + GDP <=> ADP + GTP (R00330, EC 2.7.4.6). Catalysed by nucleoside-diphosphate kinase: ndk.

Reaction sequence 4:
Step 1: UMP <=> UDP. ATP + UMP <=> ADP + UDP (R00158, EC 2.7.4.22). Catalysed by uridylate kinase: pyrH (C4PIVTH_3748).
Step 2: UDP <=> UTP. ATP + UDP <=> ADP + UTP (R00156, EC 2.7.4.6). Catalysed by nucleoside-diphosphate kinase: ndk.
Step 3: UTP => CTP. ATP + UTP + Ammonia <=> ADP + Orthophosphate + CTP (R00571, EC 6.3.4.2). Catalysed by CTP synthase: pyrG (C4PIVTH_4053). Alternatively: ATP + UTP + L-Glutamine + H2O <=> ADP + Orthophosphate + CTP + L-Glutamate (R00573, EC 6.3.4.2). Catalysed by CTP synthase: pyrG.
Step 4: CTP <=> CDP. ATP + CDP <=> ADP + CTP (R00570, EC 2.7.4.6). Catalysed by nucleoside-diphosphate kinase: ndk.

Reaction sequence 5 (genes listed for only part of it):
Step 1: AMP => IMP. Reaction R00181. No gene is listed for this step.
Step 2: IMP => Inosine. IMP + H2O <=> Inosine + Orthophosphate (R01126, EC 3.1.3.5). Catalysed by 5'/3'-nucleotidase: umpG (C4PIVTH_0134).
Step 3: From the substrate of step 1: AMP => Adenosine. AMP + H2O <=> Adenosine + Orthophosphate (R00183, EC 3.1.3.5). Catalysed by 5'/3'-nucleotidase: umpG.
Step 4: Adenosine => Inosine. Adenosine + H2O <=> Inosine + Ammonia (R01560, EC 3.5.4.4). Catalysed by purine-nucleoside/S-methyl-5'-thioadenosine phosphorylase / adenosine deaminase: pgeF (C4PIVTH_0206).
Step 5: Inosine <=> Hypoxanthine. Inosine + Orthophosphate <=> Hypoxanthine + alpha-D-Ribose 1-phosphate (R01863, EC 2.4.2.1). Catalysed by purine-nucleoside/S-methyl-5'-thioadenosine phosphorylase / adenosine deaminase: pgeF; purine/pyrimidine-nucleoside phosphorylase: ppnP (C4PIVTH_3432).
Step 6: Hypoxanthine => Xanthine. Hypoxanthine + NAD+ + H2O <=> Xanthine + NADH + H+ (R01768, EC 1.17.1.4). Catalysed by xanthine dehydrogenase small subunit: C4PIVTH_0235; xanthine dehydrogenase large subunit: C4PIVTH_0236.
Step 7: Xanthine => Urate. Xanthine + NAD+ + H2O <=> Urate + NADH + H+ (R02103, EC 1.17.1.4). Catalysed by xanthine dehydrogenase small subunit: C4PIVTH_0235; xanthine dehydrogenase large subunit: C4PIVTH_0236.

Reaction sequence 6:
Step 1: IMP => N6-(1,2-Dicarboxyethyl)-AMP. GTP + IMP + L-Aspartate <=> GDP + Orthophosphate + N6-(1,2-Dicarboxyethyl)-AMP (R01135, EC 6.3.4.4). Catalysed by adenylosuccinate synthase: purA (C4PIVTH_0427).
Step 2: N6-(1,2-Dicarboxyethyl)-AMP => AMP. N6-(1,2-Dicarboxyethyl)-AMP <=> Fumarate + AMP (R01083, EC 4.3.2.2). Catalysed by adenylosuccinate lyase: purB (C4PIVTH_0459).
Step 3: AMP <=> ADP. ATP + AMP <=> 2 ADP (R00127, EC 2.7.4.3). Catalysed by adenylate kinase: adk (C4PIVTH_4081).
Step 4: ADP <=> ATP. ATP + NDP <=> ADP + Nucleoside triphosphate (R00331, EC 2.7.4.6). Catalysed by nucleoside-diphosphate kinase: ndk.

Reaction sequence 7:
Step 1: GMP => Guanosine. GMP + H2O <=> Guanosine + Orthophosphate (R01227, EC 3.1.3.5). Catalysed by 5'/3'-nucleotidase: umpG.
Step 2: Guanosine <=> Guanine. Guanosine + Orthophosphate <=> Guanine + alpha-D-Ribose 1-phosphate (R02147, EC 2.4.2.1). Catalysed by purine-nucleoside/S-methyl-5'-thioadenosine phosphorylase / adenosine deaminase: pgeF; purine/pyrimidine-nucleoside phosphorylase: ppnP.
Step 3: Guanine => Xanthine. Guanine + H2O <=> Xanthine + Ammonia (R01676, EC 3.5.4.3). Catalysed by guanine deaminase: guaD (C4PIVTH_0246).
Step 4: Xanthine => Urate. Reaction R02103 (C4PIVTH_0235, C4PIVTH_0236), as in step 7 of reaction sequence 5.

Further reactions:
  AMP => Adenine. AMP + H2O <=> Adenine + D-Ribose 5-phosphate (R00182, EC 3.2.2.4). Catalysed by AMP nucleosidase: amn (C4PIVTH_1382).
  Adenine => Hypoxanthine. Adenine + H2O <=> Hypoxanthine + Ammonia (R01244, EC 3.5.4.2). Catalysed by adenine deaminase: C4PIVTH_0969.
  Hypoxanthine => IMP. IMP + Diphosphate <=> Hypoxanthine + 5-Phospho-alpha-D-ribose 1-diphosphate (R01132, EC 2.4.2.8). Catalysed by hypoxanthine phosphoribosyltransferase: C4PIVTH_0946.
  dGTP => Deoxyguanosine. dGTP + H2O <=> Deoxyguanosine + Triphosphate (R01856, EC 3.1.5.1). Catalysed by dGTPase: C4PIVTH_0714.
  dGMP => Deoxyguanosine. dGMP + H2O <=> Deoxyguanosine + Orthophosphate (R01968, EC 3.1.3.5). Catalysed by 5'/3'-nucleotidase: umpG.
  Guanine => GMP. GMP + Diphosphate <=> Guanine + 5-Phospho-alpha-D-ribose 1-diphosphate (R01229, EC 2.4.2.22, 2.4.2.8). Catalysed by hypoxanthine phosphoribosyltransferase: C4PIVTH_0946; xanthine phosphoribosyltransferase: xpt (C4PIVTH_3406).
  dGMP <=> dGDP. ATP + dGMP <=> ADP + dGDP (R02090, EC 2.7.4.8). Catalysed by guanylate kinase: gmk.
  Cytosine => Uracil. Cytosine + H2O <=> Uracil + Ammonia (R00974, EC 3.5.4.1). Catalysed by cytosine/creatinine deaminase: codA (C4PIVTH_3595).
  Uracil => UMP. UMP + Diphosphate <=> Uracil + 5-Phospho-alpha-D-ribose 1-diphosphate (R00966, EC 2.4.2.9). Catalysed by uracil phosphoribosyltransferase: upp (C4PIVTH_0945); pyrimidine operon attenuation protein / uracil phosphoribosyltransferase: C4PIVTH_0400, pyrR (C4PIVTH_1772).
  UMP => Uridine. UMP + H2O <=> Uridine + Orthophosphate (R00963, EC 3.1.3.5). Catalysed by 5'/3'-nucleotidase: umpG.
  Uridine <=> Uracil. Uridine + Orthophosphate <=> Uracil + alpha-D-Ribose 1-phosphate (R01876, EC 2.4.2.2). Catalysed by purine/pyrimidine-nucleoside phosphorylase: ppnP.
  CMP => Cytidine. CMP + H2O <=> Cytidine + Orthophosphate (R00511, EC 3.1.3.5). Catalysed by 5'/3'-nucleotidase: umpG.
  Cytidine <=> Cytosine. Cytidine + Orthophosphate <=> Cytosine + alpha-D-Ribose 1-phosphate (R02296, EC 2.4.2.2). Catalysed by purine/pyrimidine-nucleoside phosphorylase: ppnP.
  dCTP => dCMP. dCTP + H2O <=> dCMP + Diphosphate (R01668, EC 3.6.1.12). Catalysed by dCTP diphosphatase: C4PIVTH_4043.
  dUMP => dUDP. ATP + dUMP <=> ADP + dUDP (R02098, EC 2.7.4.9). Catalysed by dTMP kinase: tmk.
  dUMP => Deoxyuridine. dUMP + H2O <=> Deoxyuridine + Orthophosphate (R02102, EC 3.1.3.5). Catalysed by 5'/3'-nucleotidase: umpG.
  dCMP => Deoxycytidine. dCMP + H2O <=> Deoxycytidine + Orthophosphate (R01664, EC 3.1.3.5). Catalysed by 5'/3'-nucleotidase: umpG.
  dCTP => dUTP. dCTP + H2O <=> dUTP + Ammonia (R02325, EC 3.5.4.13). Catalysed by dCTP deaminase: dcd (C4PIVTH_2237).
  dTMP => Thymidine. dTMP + H2O <=> Thymidine + Orthophosphate (R01569, EC 3.1.3.5). Catalysed by 5'/3'-nucleotidase: umpG.
  Thymidine <=> Thymine. Thymidine + Orthophosphate <=> Thymine + 2-Deoxy-D-ribose 1-phosphate (R01570, EC 2.4.2.2, 2.4.2.4). Catalysed by thymidine phosphorylase: C4PIVTH_1881; purine/pyrimidine-nucleoside phosphorylase: ppnP.
  dTTP => dTMP. dTTP + H2O <=> dTMP + Diphosphate (R11323, EC 3.6.1.-). Catalysed by nucleoside triphosphate pyrophosphatase: yhdE (C4PIVTH_1582).
  Adenosine <=> AMP. ATP + Adenosine <=> ADP + AMP (R00185, EC 2.7.1.20). Catalysed by adenosine kinase: C4PIVTH_0526.
  Adenosine <=> Adenine. Adenosine + Orthophosphate <=> Adenine + alpha-D-Ribose 1-phosphate (R01561, EC 2.4.2.1). Catalysed by purine-nucleoside/S-methyl-5'-thioadenosine phosphorylase / adenosine deaminase: pgeF; purine/pyrimidine-nucleoside phosphorylase: ppnP.
  Xanthine => Xanthosine 5'-phosphate. Xanthosine 5'-phosphate + Diphosphate <=> Xanthine + 5-Phospho-alpha-D-ribose 1-diphosphate (R02142, EC 2.4.2.22, 2.4.2.8). Catalysed by hypoxanthine phosphoribosyltransferase: C4PIVTH_0946; xanthine phosphoribosyltransferase: xpt.
  Xanthosine 5'-phosphate => Xanthosine. Xanthosine 5'-phosphate + H2O <=> Xanthosine + Orthophosphate (R02719, EC 3.1.3.5). Catalysed by 5'/3'-nucleotidase: umpG.
  Xanthosine <=> Xanthine. Xanthosine + Orthophosphate <=> Xanthine + alpha-D-Ribose 1-phosphate (R02297, EC 2.4.2.1). Catalysed by purine/pyrimidine-nucleoside phosphorylase: ppnP.
  UTP => UMP. UTP + H2O <=> UMP + Diphosphate (R00662, EC 3.6.1.-). Catalysed by nucleoside triphosphate pyrophosphatase: yhdE; UTP pyrophosphatase: ygjP (C4PIVTH_1295).
  CTP => CMP. CTP + H2O <=> CMP + Diphosphate (R00515, EC 3.6.1.-). Catalysed by nucleoside triphosphate pyrophosphatase: yhdE.
  XTP => Xanthosine 5'-phosphate. XTP + H2O <=> Xanthosine 5'-phosphate + Diphosphate (R02720, EC 3.6.1.66). Catalysed by XTP/dITP diphosphohydrolase: rdgB (C4PIVTH_1243).
  dIDP <=> dITP. ATP + dIDP <=> ADP + dITP (R03530, EC 2.7.4.6). Catalysed by nucleoside-diphosphate kinase: ndk.
  dITP => 2'-Deoxyinosine 5'-phosphate. dITP + H2O <=> 2'-Deoxyinosine 5'-phosphate + Diphosphate (R03531, EC 3.6.1.66). Catalysed by XTP/dITP diphosphohydrolase: rdgB.
  2'-Deoxyinosine 5'-phosphate => Deoxyinosine. 2'-Deoxyinosine 5'-phosphate + H2O <=> Deoxyinosine + Orthophosphate (R12958, EC 3.1.3.5). Catalysed by 5'/3'-nucleotidase: umpG.
  IDP <=> ITP. ATP + IDP <=> ADP + ITP (R00722, EC 2.7.4.6). Catalysed by nucleoside-diphosphate kinase: ndk.
  dAMP <=> dADP. ATP + dAMP <=> ADP + dADP (R01547, EC 2.7.4.3). Catalysed by adenylate kinase: adk.
  dAMP => Deoxyadenosine. dAMP + H2O <=> Deoxyadenosine + Orthophosphate (R02088, EC 3.1.3.5). Catalysed by 5'/3'-nucleotidase: umpG.

The pathway described above: Nucleotide metabolism - Thauera humireducens Piv1
KEGG pathway thau01232
Class: Pathway map

Modules complete in this genome:
  Adenine ribonucleotide biosynthesis, IMP => ADP,ATP (M00049)
  Guanine ribonucleotide biosynthesis, IMP => GDP,GTP (M00050)
  Pyrimidine ribonucleotide biosynthesis, UMP => UDP/UTP,CDP/CTP (M00052)
  Deoxyribonucleotide biosynthesis, ADP/GDP/CDP/UDP => dATP/dGTP/dCTP/dUTP (M00053)
  Pyrimidine deoxyribonucleotide biosynthesis, UDP => dTTP (M00938)
  Guanine ribonucleotide degradation, GMP => Urate (M00959)
  Adenine ribonucleotide degradation, AMP => Urate (M00958)
